# Fluorobenzoate degradation - Xanthomonas oryzae pv. oryzae PXO99A
KEGG pathway xop00364
Organism: Xanthomonas oryzae pv. oryzae PXO99A (Prokaryotes > Bacteria > other Gammaproteobacteria > Xanthomonas)
Projected from a reference pathway through KEGG orthologs, so not all of it need apply to this organism.
Class: Metabolism > Xenobiotics biodegradation and metabolism

Reactions
* 5-Fluoromuconolactone => 2-Maleylacetate. 5-Fluoromuconolactone + H2O <=> 2-Maleylacetate + Hydrofluoric acid (R08120, EC 3.1.1.45). Catalysed by carboxymethylenebutenolidase: PXO_01246.
* 4-Fluoromuconolactone => 2-Maleylacetate. 4-Fluoromuconolactone + H2O <=> 2-Maleylacetate + Hydrofluoric acid (R08121, EC 3.1.1.45). Catalysed by carboxymethylenebutenolidase: PXO_01246.
